De Novo Triacylglycerol Biosynthesis TG(i-21:0/12:0/a-17:0) (SMP0107578, PW108619)

Organism: Rattus norvegicus
Category: Metabolic

Summary:
A triglyceride (TG, triacylglycerol, TAG, or triacylglyceride) is an ester derived from glycerol and three fatty acids. Triglycerides are the main constituents of body fat in humans and other animals, as well as vegetable fat. They are also present in the blood to enable the bidirectional transference of adipose fat and blood glucose from the liver, and are a major component of human skin oils (Wikipedia). De novo biosynthesis of triglycerides is also known as the phosphatidic acid pathway, and it is mainly associated with the liver and adipose tissue. All membrane-localized enzymes are coloured dark green in the image. First, dihydroxyacetone phosphate (or glycerone phosphate) from glycolysis is used by the cytosolic enzyme glycerol-3-phosphate dehydrogenase [NAD(+)] to synthesize sn-glycerol 3-phosphate. Second, the mitochondrial outer membrane enzyme glycerol-3-phosphate acyltransferase esterifies an acyl-group to the sn-1 position of sn-glycerol 3-phosphate to form 1-acyl-sn-glycerol 3-phosphate (lysophosphatidic acid or LPA). The next three steps are localized to the endoplasmic reticulum membrane. The enzyme 1-acyl-sn-glycerol-3-phosphate acyltransferase converts LPA into phosphatidic acid (1,2-diacyl-sn-glycerol 3-phosphate) by esterifying an acyl-group to the sn-2 position of the glycerol backbone. Next, magnesium-dependent phosphatidate phosphatase catalyzes the conversion of phosphatidic acid into diacylglycerol. Last, the enzyme diacylglycerol O-acyltransferase synthesizes triacylglycerol from diacylglycerol and a fatty acyl-CoA.

Reactions:
1. NADH + Dihydroxyacetone phosphate + Hydrogen Ion => NAD + Glycerol 3-phosphate; enzyme: Glycerol-3-phosphate dehydrogenase [NAD(+)], cytoplasmic (Gpd1l)
2. Isoheneicosanoyl-CoA + Glycerol 3-phosphate => Coenzyme A + LPA(i-21:0/0:0); enzyme: Glycerol-3-phosphate acyltransferase 2, mitochondrial (Gpat2)
3. Transport: LPA(i-21:0/0:0) [Mitochondrial Outer Membrane] => LPA(i-21:0/0:0) [Endoplasmic Reticulum Membrane]
4. LPA(i-21:0/0:0) + Lauroyl-CoA => Coenzyme A + PA(i-21:0/12:0); enzyme: 1-acylglycerol-3-phosphate O-acyltransferase 1
5. Water + PA(i-21:0/12:0) => DG(i-21:0/12:0/0:0) + Phosphate; enzyme: Lipin 2
6. Anteisoheptadecanoyl-CoA + DG(i-21:0/12:0/0:0) => Coenzyme A + TG(i-21:0/12:0/a-17:0); enzyme: Diacylglycerol O-acyltransferase (Dgat1)

Linked pathways:
Glycolysis via Dihydroxyacetone phosphate

Proteins:
Glycerol-3-phosphate dehydrogenase [NAD(+)] (Gpd1l, D3ZAP9); Glycerol-3-phosphate acyltransferase 2, mitochondrial (Gpat2, D3ZI76); 1-acylglycerol-3-phosphate O-acyltransferase 1; Lipin 2; Diacylglycerol O-acyltransferase 1 (Dgat1, Q9ERM3)

Metabolites:
Anteisoheptadecanoyl-CoA; Coenzyme A; DG(i-21:0/12:0/0:0); Dihydroxyacetone phosphate; Glycerol 3-phosphate; Hydrogen Ion; Isoheneicosanoyl-CoA; LPA(i-21:0/0:0); Lauroyl-CoA; NAD; NADH; PA(i-21:0/12:0); Phosphate; TG(i-21:0/12:0/a-17:0); Water